Pathway: Metabolic pathways - Brachyistius frenatus (kelp perch) (part 1 of 12)
KEGG pathway bfre01100
Organism: Brachyistius frenatus (kelp perch) (Eukaryotes > Animals > Fishes > other Teleostei)
Genes are placed on KEGG's reference pathway by orthology. The organism may not use every step.
Class: Pathway map

Fatty acid biosynthesis, elongation (module M00083, complete in this genome):
1) Acetyl-[acyl-carrier protein] + Malonyl-[acyl-carrier protein] <=> Acetoacetyl-[acp]. Acetyl-[acyl-carrier protein] + Malonyl-[acyl-carrier protein] <=> Acetoacetyl-[acp] + CO2 + Acyl-carrier protein (R04355, EC 2.3.1.179, 2.3.1.85). Catalysed by fatty acid synthase, animal type: fasn (138614442); 3-oxoacyl-[acyl-carrier-protein] synthase II: oxsm (138633129).
2) Acetoacetyl-[acp] <=> (3R)-3-Hydroxybutanoyl-[acyl-carrier protein]. (3R)-3-Hydroxybutanoyl-[acyl-carrier protein] + NADP+ <=> Acetoacetyl-[acp] + NADPH + H+ (R04533, EC 2.3.1.85, 1.1.1.-). Catalysed by fatty acid synthase, animal type: fasn; carbonyl reductase 4 / 3-oxoacyl-[acyl-carrier protein] reductase beta subunit: cbr4 (138621334).
3) (3R)-3-Hydroxybutanoyl-[acyl-carrier protein] <=> But-2-enoyl-[acyl-carrier protein]. (3R)-3-Hydroxybutanoyl-[acyl-carrier protein] <=> But-2-enoyl-[acyl-carrier protein] + H2O (R04428, EC 2.3.1.85, 4.2.1.-). Catalysed by fatty acid synthase, animal type: fasn; 3-hydroxyacyl-thioester dehydratase, animal type: 138630767.
4) But-2-enoyl-[acyl-carrier protein] <=> Butyryl-[acp]. Butyryl-[acp] + NADP+ <=> But-2-enoyl-[acyl-carrier protein] + NADPH + H+ (R04430, EC 2.3.1.85, 1.3.1.-). Catalysed by fatty acid synthase, animal type: fasn; mitochondrial enoyl-[acyl-carrier protein] reductase / trans-2-enoyl-CoA reductase: mecr (138624003).
5) Butyryl-[acp] + Malonyl-[acyl-carrier protein] <=> 3-Oxohexanoyl-[acp]. Butyryl-[acp] + Malonyl-[acyl-carrier protein] <=> 3-Oxohexanoyl-[acp] + CO2 + Acyl-carrier protein (R04952, EC 2.3.1.179, 2.3.1.85). Catalysed by fatty acid synthase, animal type: fasn; 3-oxoacyl-[acyl-carrier-protein] synthase II: oxsm.
6) 3-Oxohexanoyl-[acp] <=> (3R)-3-Hydroxyhexanoyl-[acyl-carrier protein]. (3R)-3-Hydroxyhexanoyl-[acyl-carrier protein] + NADP+ <=> 3-Oxohexanoyl-[acp] + NADPH + H+ (R04953, EC 2.3.1.85, 1.1.1.-). Catalysed by fatty acid synthase, animal type: fasn; carbonyl reductase 4 / 3-oxoacyl-[acyl-carrier protein] reductase beta subunit: cbr4.
7) (3R)-3-Hydroxyhexanoyl-[acyl-carrier protein] <=> trans-Hex-2-enoyl-[acp]. (3R)-3-Hydroxyhexanoyl-[acyl-carrier protein] <=> trans-Hex-2-enoyl-[acp] + H2O (R04954, EC 2.3.1.85, 4.2.1.-). Catalysed by fatty acid synthase, animal type: fasn; 3-hydroxyacyl-thioester dehydratase, animal type: 138630767.
8) trans-Hex-2-enoyl-[acp] <=> Hexanoyl-[acp]. Hexanoyl-[acp] + NADP+ <=> trans-Hex-2-enoyl-[acp] + NADPH + H+ (R04956, EC 2.3.1.85, 1.3.1.-). Catalysed by fatty acid synthase, animal type: fasn; mitochondrial enoyl-[acyl-carrier protein] reductase / trans-2-enoyl-CoA reductase: mecr.
9) Hexanoyl-[acp] + Malonyl-[acyl-carrier protein] <=> 3-Oxooctanoyl-[acp]. Hexanoyl-[acp] + Malonyl-[acyl-carrier protein] <=> 3-Oxooctanoyl-[acp] + CO2 + Acyl-carrier protein (R04957, EC 2.3.1.179, 2.3.1.85). Catalysed by fatty acid synthase, animal type: fasn; 3-oxoacyl-[acyl-carrier-protein] synthase II: oxsm.
10) 3-Oxooctanoyl-[acp] <=> (3R)-3-Hydroxyoctanoyl-[acyl-carrier protein]. (3R)-3-Hydroxyoctanoyl-[acyl-carrier protein] + NADP+ <=> 3-Oxooctanoyl-[acp] + NADPH + H+ (R04536, EC 2.3.1.85, 1.1.1.-). Catalysed by fatty acid synthase, animal type: fasn; carbonyl reductase 4 / 3-oxoacyl-[acyl-carrier protein] reductase beta subunit: cbr4.
11) (3R)-3-Hydroxyoctanoyl-[acyl-carrier protein] <=> trans-Oct-2-enoyl-[acp]. (3R)-3-Hydroxyoctanoyl-[acyl-carrier protein] <=> trans-Oct-2-enoyl-[acp] + H2O (R04537, EC 2.3.1.85, 4.2.1.-). Catalysed by fatty acid synthase, animal type: fasn; 3-hydroxyacyl-thioester dehydratase, animal type: 138630767.
12) trans-Oct-2-enoyl-[acp] <=> Octanoyl-[acp]. Octanoyl-[acp] + NADP+ <=> trans-Oct-2-enoyl-[acp] + NADPH + H+ (R04959, EC 2.3.1.85, 1.3.1.-). Catalysed by fatty acid synthase, animal type: fasn; mitochondrial enoyl-[acyl-carrier protein] reductase / trans-2-enoyl-CoA reductase: mecr.
13) Octanoyl-[acp] + Malonyl-[acyl-carrier protein] <=> 3-Oxodecanoyl-[acp]. Octanoyl-[acp] + Malonyl-[acyl-carrier protein] <=> 3-Oxodecanoyl-[acp] + CO2 + Acyl-carrier protein (R04960, EC 2.3.1.179, 2.3.1.85). Catalysed by fatty acid synthase, animal type: fasn; 3-oxoacyl-[acyl-carrier-protein] synthase II: oxsm.
14) 3-Oxodecanoyl-[acp] <=> (3R)-3-Hydroxydecanoyl-[acyl-carrier protein]. (3R)-3-Hydroxydecanoyl-[acyl-carrier protein] + NADP+ <=> 3-Oxodecanoyl-[acp] + NADPH (R04534, EC 2.3.1.85, 1.1.1.-). Catalysed by fatty acid synthase, animal type: fasn; carbonyl reductase 4 / 3-oxoacyl-[acyl-carrier protein] reductase beta subunit: cbr4.
15) (3R)-3-Hydroxydecanoyl-[acyl-carrier protein] <=> trans-Dec-2-enoyl-[acp]. (3R)-3-Hydroxydecanoyl-[acyl-carrier protein] <=> trans-Dec-2-enoyl-[acp] + H2O (R04535, EC 2.3.1.85, 4.2.1.-). Catalysed by fatty acid synthase, animal type: fasn; 3-hydroxyacyl-thioester dehydratase, animal type: 138630767.
16) trans-Dec-2-enoyl-[acp] <=> Decanoyl-[acp]. Decanoyl-[acp] + NADP+ <=> trans-Dec-2-enoyl-[acp] + NADPH + H+ (R04962, EC 2.3.1.85, 1.3.1.-). Catalysed by fatty acid synthase, animal type: fasn; mitochondrial enoyl-[acyl-carrier protein] reductase / trans-2-enoyl-CoA reductase: mecr.
17) Decanoyl-[acp] + Malonyl-[acyl-carrier protein] <=> 3-Oxododecanoyl-[acp]. Decanoyl-[acp] + Malonyl-[acyl-carrier protein] <=> 3-Oxododecanoyl-[acp] + CO2 + Acyl-carrier protein (R04963, EC 2.3.1.179, 2.3.1.85). Catalysed by fatty acid synthase, animal type: fasn; 3-oxoacyl-[acyl-carrier-protein] synthase II: oxsm.
18) 3-Oxododecanoyl-[acp] <=> (3R)-3-Hydroxydodecanoyl-[acyl-carrier protein]. (3R)-3-Hydroxydodecanoyl-[acyl-carrier protein] + NADP+ <=> 3-Oxododecanoyl-[acp] + NADPH + H+ (R04964, EC 2.3.1.85, 1.1.1.-). Catalysed by fatty acid synthase, animal type: fasn; carbonyl reductase 4 / 3-oxoacyl-[acyl-carrier protein] reductase beta subunit: cbr4.
19) (3R)-3-Hydroxydodecanoyl-[acyl-carrier protein] <=> trans-Dodec-2-enoyl-[acp]. (3R)-3-Hydroxydodecanoyl-[acyl-carrier protein] <=> trans-Dodec-2-enoyl-[acp] + H2O (R04965, EC 2.3.1.85, 4.2.1.-). Catalysed by fatty acid synthase, animal type: fasn; 3-hydroxyacyl-thioester dehydratase, animal type: 138630767.
20) trans-Dodec-2-enoyl-[acp] <=> Dodecanoyl-[acyl-carrier protein]. Dodecanoyl-[acyl-carrier protein] + NADP+ <=> trans-Dodec-2-enoyl-[acp] + NADPH + H+ (R04725, EC 2.3.1.85, 1.3.1.-). Catalysed by fatty acid synthase, animal type: fasn; mitochondrial enoyl-[acyl-carrier protein] reductase / trans-2-enoyl-CoA reductase: mecr.
21) Dodecanoyl-[acyl-carrier protein] + Malonyl-[acyl-carrier protein] <=> 3-Oxotetradecanoyl-[acp]. Dodecanoyl-[acyl-carrier protein] + Malonyl-[acyl-carrier protein] <=> 3-Oxotetradecanoyl-[acp] + CO2 + Acyl-carrier protein (R04726, EC 2.3.1.179, 2.3.1.85). Catalysed by fatty acid synthase, animal type: fasn; 3-oxoacyl-[acyl-carrier-protein] synthase II: oxsm.
22) 3-Oxotetradecanoyl-[acp] <=> (3R)-3-Hydroxytetradecanoyl-[acyl-carrier protein]. (3R)-3-Hydroxytetradecanoyl-[acyl-carrier protein] + NADP+ <=> 3-Oxotetradecanoyl-[acp] + NADPH + H+ (R04566, EC 2.3.1.85, 1.1.1.-). Catalysed by fatty acid synthase, animal type: fasn; carbonyl reductase 4 / 3-oxoacyl-[acyl-carrier protein] reductase beta subunit: cbr4.
23) (3R)-3-Hydroxytetradecanoyl-[acyl-carrier protein] <=> trans-Tetradec-2-enoyl-[acp]. (3R)-3-Hydroxytetradecanoyl-[acyl-carrier protein] <=> trans-Tetradec-2-enoyl-[acp] + H2O (R04568, EC 2.3.1.85, 4.2.1.-). Catalysed by fatty acid synthase, animal type: fasn; 3-hydroxyacyl-thioester dehydratase, animal type: 138630767.
24) trans-Tetradec-2-enoyl-[acp] <=> Tetradecanoyl-[acp]. Tetradecanoyl-[acp] + NADP+ <=> trans-Tetradec-2-enoyl-[acp] + NADPH + H+ (R04967, EC 2.3.1.85, 1.3.1.-). Catalysed by fatty acid synthase, animal type: fasn; mitochondrial enoyl-[acyl-carrier protein] reductase / trans-2-enoyl-CoA reductase: mecr.
25) Tetradecanoyl-[acp] + Malonyl-[acyl-carrier protein] <=> 3-Oxohexadecanoyl-[acp]. Tetradecanoyl-[acp] + Malonyl-[acyl-carrier protein] <=> 3-Oxohexadecanoyl-[acp] + CO2 + Acyl-carrier protein (R04968, EC 2.3.1.179, 2.3.1.85). Catalysed by fatty acid synthase, animal type: fasn; 3-oxoacyl-[acyl-carrier-protein] synthase II: oxsm.
26) 3-Oxohexadecanoyl-[acp] <=> (3R)-3-Hydroxypalmitoyl-[acyl-carrier protein]. (3R)-3-Hydroxypalmitoyl-[acyl-carrier protein] + NADP+ <=> 3-Oxohexadecanoyl-[acp] + NADPH + H+ (R04543, EC 2.3.1.85, 1.1.1.-). Catalysed by fatty acid synthase, animal type: fasn; carbonyl reductase 4 / 3-oxoacyl-[acyl-carrier protein] reductase beta subunit: cbr4.
27) (3R)-3-Hydroxypalmitoyl-[acyl-carrier protein] <=> trans-Hexadec-2-enoyl-[acp]. (3R)-3-Hydroxypalmitoyl-[acyl-carrier protein] <=> trans-Hexadec-2-enoyl-[acp] + H2O (R04544, EC 2.3.1.85, 4.2.1.-). Catalysed by fatty acid synthase, animal type: fasn; 3-hydroxyacyl-thioester dehydratase, animal type: 138630767.
28) trans-Hexadec-2-enoyl-[acp] <=> Hexadecanoyl-[acp]. Hexadecanoyl-[acp] + NADP+ <=> trans-Hexadec-2-enoyl-[acp] + NADPH + H+ (R04970, EC 2.3.1.85, 1.3.1.-). Catalysed by fatty acid synthase, animal type: fasn; mitochondrial enoyl-[acyl-carrier protein] reductase / trans-2-enoyl-CoA reductase: mecr.

beta-Oxidation (module M00087, complete in this genome):
1) Palmitoyl-CoA <=> trans-Hexadec-2-enoyl-CoA. Palmitoyl-CoA + FAD <=> trans-Hexadec-2-enoyl-CoA + FADH2 (R01279, EC 1.3.3.6, 1.3.8.7, 1.3.8.8, 1.3.8.9). Catalysed by acyl-CoA oxidase: acox1 (138620188), acox3 (138636602); acyl-CoA dehydrogenase: acadm (138615104); long-chain-acyl-CoA dehydrogenase: acadl (138620729); very long chain acyl-CoA dehydrogenase: acadvl (138626173).
2) trans-Hexadec-2-enoyl-CoA <=> (S)-3-Hydroxyhexadecanoyl-CoA. (S)-3-Hydroxyhexadecanoyl-CoA <=> trans-Hexadec-2-enoyl-CoA + H2O (R04738, EC 4.2.1.17). Catalysed by enoyl-CoA hydratase: echs1 (138632372); enoyl-CoA hydratase / 3-hydroxyacyl-CoA dehydrogenase / 3,2-trans-enoyl-CoA isomerase: ehhadh (138620941); enoyl-CoA hydratase / long-chain 3-hydroxyacyl-CoA dehydrogenase: hadhab (138634296).
3) (S)-3-Hydroxyhexadecanoyl-CoA <=> 3-Oxopalmitoyl-CoA. (S)-3-Hydroxyhexadecanoyl-CoA + NAD+ <=> 3-Oxopalmitoyl-CoA + NADH + H+ (R04737, EC 1.1.1.211, 1.1.1.35). Catalysed by 3-hydroxyacyl-CoA dehydrogenase: hadh (138615610); enoyl-CoA hydratase / 3-hydroxyacyl-CoA dehydrogenase / 3,2-trans-enoyl-CoA isomerase: ehhadh; enoyl-CoA hydratase / long-chain 3-hydroxyacyl-CoA dehydrogenase: hadhab.
4) 3-Oxopalmitoyl-CoA <=> Tetradecanoyl-CoA + Acetyl-CoA. Tetradecanoyl-CoA + Acetyl-CoA <=> CoA + 3-Oxopalmitoyl-CoA (R03991, EC 2.3.1.16). Catalysed by acetyl-CoA acyltransferase 2: acaa2 (138626267); acetyl-CoA acyltransferase: hadhb (138630875); acetyl-CoA acyltransferase 1: acaa1 (138629875).
5) Tetradecanoyl-CoA <=> trans-Tetradec-2-enoyl-CoA. Tetradecanoyl-CoA + FAD <=> trans-Tetradec-2-enoyl-CoA + FADH2 (R03990, EC 1.3.3.6, 1.3.8.7, 1.3.8.8, 1.3.8.9). Catalysed by acyl-CoA oxidase: acox1, acox3; acyl-CoA dehydrogenase: acadm; long-chain-acyl-CoA dehydrogenase: acadl; very long chain acyl-CoA dehydrogenase: acadvl.
6) trans-Tetradec-2-enoyl-CoA <=> (S)-3-Hydroxytetradecanoyl-CoA. (S)-3-Hydroxytetradecanoyl-CoA <=> trans-Tetradec-2-enoyl-CoA + H2O (R04740, EC 4.2.1.17). Catalysed by enoyl-CoA hydratase: echs1; enoyl-CoA hydratase / 3-hydroxyacyl-CoA dehydrogenase / 3,2-trans-enoyl-CoA isomerase: ehhadh; enoyl-CoA hydratase / long-chain 3-hydroxyacyl-CoA dehydrogenase: hadhab.
7) (S)-3-Hydroxytetradecanoyl-CoA <=> 3-Oxotetradecanoyl-CoA. (S)-3-Hydroxytetradecanoyl-CoA + NAD+ <=> 3-Oxotetradecanoyl-CoA + NADH (R04739, EC 1.1.1.211, 1.1.1.35). Catalysed by 3-hydroxyacyl-CoA dehydrogenase: hadh; enoyl-CoA hydratase / 3-hydroxyacyl-CoA dehydrogenase / 3,2-trans-enoyl-CoA isomerase: ehhadh; enoyl-CoA hydratase / long-chain 3-hydroxyacyl-CoA dehydrogenase: hadhab.
8) 3-Oxotetradecanoyl-CoA <=> Lauroyl-CoA + Acetyl-CoA. Lauroyl-CoA + Acetyl-CoA <=> CoA + 3-Oxotetradecanoyl-CoA (R03858, EC 2.3.1.16). Catalysed by acetyl-CoA acyltransferase 2: acaa2; acetyl-CoA acyltransferase: hadhb; acetyl-CoA acyltransferase 1: acaa1.
9) Lauroyl-CoA <=> 2-trans-Dodecenoyl-CoA. Lauroyl-CoA + FAD <=> 2-trans-Dodecenoyl-CoA + FADH2 (R03857, EC 1.3.3.6, 1.3.8.7, 1.3.8.8). Catalysed by acyl-CoA oxidase: acox1, acox3; acyl-CoA dehydrogenase: acadm; long-chain-acyl-CoA dehydrogenase: acadl.
10) 2-trans-Dodecenoyl-CoA <=> (S)-3-Hydroxydodecanoyl-CoA. (S)-3-Hydroxydodecanoyl-CoA <=> 2-trans-Dodecenoyl-CoA + H2O (R04170, EC 4.2.1.17). Catalysed by enoyl-CoA hydratase: echs1; enoyl-CoA hydratase / 3-hydroxyacyl-CoA dehydrogenase / 3,2-trans-enoyl-CoA isomerase: ehhadh; enoyl-CoA hydratase / long-chain 3-hydroxyacyl-CoA dehydrogenase: hadhab.
11) (S)-3-Hydroxydodecanoyl-CoA <=> 3-Oxododecanoyl-CoA. (S)-3-Hydroxydodecanoyl-CoA + NAD+ <=> 3-Oxododecanoyl-CoA + NADH + H+ (R04741, EC 1.1.1.211, 1.1.1.35). Catalysed by 3-hydroxyacyl-CoA dehydrogenase: hadh; enoyl-CoA hydratase / 3-hydroxyacyl-CoA dehydrogenase / 3,2-trans-enoyl-CoA isomerase: ehhadh; enoyl-CoA hydratase / long-chain 3-hydroxyacyl-CoA dehydrogenase: hadhab.
12) 3-Oxododecanoyl-CoA <=> Decanoyl-CoA + Acetyl-CoA. Decanoyl-CoA + Acetyl-CoA <=> CoA + 3-Oxododecanoyl-CoA (R04742, EC 2.3.1.16). Catalysed by acetyl-CoA acyltransferase 2: acaa2; acetyl-CoA acyltransferase: hadhb; acetyl-CoA acyltransferase 1: acaa1.
13) Decanoyl-CoA <=> trans-Dec-2-enoyl-CoA. Decanoyl-CoA + FAD <=> trans-Dec-2-enoyl-CoA + FADH2 (R04754, EC 1.3.3.6, 1.3.8.7, 1.3.8.8). Catalysed by acyl-CoA oxidase: acox1, acox3; acyl-CoA dehydrogenase: acadm; long-chain-acyl-CoA dehydrogenase: acadl.
14) trans-Dec-2-enoyl-CoA <=> (S)-Hydroxydecanoyl-CoA. (S)-Hydroxydecanoyl-CoA <=> trans-Dec-2-enoyl-CoA + H2O (R04744, EC 4.2.1.17). Catalysed by enoyl-CoA hydratase: echs1; enoyl-CoA hydratase / 3-hydroxyacyl-CoA dehydrogenase / 3,2-trans-enoyl-CoA isomerase: ehhadh; enoyl-CoA hydratase / long-chain 3-hydroxyacyl-CoA dehydrogenase: hadhab.
15) (S)-Hydroxydecanoyl-CoA <=> 3-Oxodecanoyl-CoA. (S)-Hydroxydecanoyl-CoA + NAD+ <=> 3-Oxodecanoyl-CoA + NADH + H+ (R04743, EC 1.1.1.211, 1.1.1.35). Catalysed by 3-hydroxyacyl-CoA dehydrogenase: hadh; enoyl-CoA hydratase / 3-hydroxyacyl-CoA dehydrogenase / 3,2-trans-enoyl-CoA isomerase: ehhadh; enoyl-CoA hydratase / long-chain 3-hydroxyacyl-CoA dehydrogenase: hadhab.
16) 3-Oxodecanoyl-CoA <=> Octanoyl-CoA + Acetyl-CoA. Octanoyl-CoA + Acetyl-CoA <=> CoA + 3-Oxodecanoyl-CoA (R03778, EC 2.3.1.16). Catalysed by acetyl-CoA acyltransferase 2: acaa2; acetyl-CoA acyltransferase: hadhb; acetyl-CoA acyltransferase 1: acaa1.
17) Octanoyl-CoA <=> trans-Oct-2-enoyl-CoA. Octanoyl-CoA + FAD <=> trans-Oct-2-enoyl-CoA + FADH2 (R03777, EC 1.3.3.6, 1.3.8.7, 1.3.8.8). Catalysed by acyl-CoA oxidase: acox1, acox3; acyl-CoA dehydrogenase: acadm; long-chain-acyl-CoA dehydrogenase: acadl.
18) trans-Oct-2-enoyl-CoA <=> (S)-3-Hydroxyoctanoyl-CoA. (S)-3-Hydroxyoctanoyl-CoA <=> trans-Oct-2-enoyl-CoA + H2O (R04746, EC 4.2.1.17). Catalysed by enoyl-CoA hydratase: echs1; enoyl-CoA hydratase / 3-hydroxyacyl-CoA dehydrogenase / 3,2-trans-enoyl-CoA isomerase: ehhadh; enoyl-CoA hydratase / long-chain 3-hydroxyacyl-CoA dehydrogenase: hadhab.
19) (S)-3-Hydroxyoctanoyl-CoA <=> 3-Oxooctanoyl-CoA. (S)-3-Hydroxyoctanoyl-CoA + NAD+ <=> 3-Oxooctanoyl-CoA + NADH + H+ (R04745, EC 1.1.1.211, 1.1.1.35). Catalysed by 3-hydroxyacyl-CoA dehydrogenase: hadh; enoyl-CoA hydratase / 3-hydroxyacyl-CoA dehydrogenase / 3,2-trans-enoyl-CoA isomerase: ehhadh; enoyl-CoA hydratase / long-chain 3-hydroxyacyl-CoA dehydrogenase: hadhab.
20) 3-Oxooctanoyl-CoA <=> Hexanoyl-CoA + Acetyl-CoA. Hexanoyl-CoA + Acetyl-CoA <=> CoA + 3-Oxooctanoyl-CoA (R04747, EC 2.3.1.16). Catalysed by acetyl-CoA acyltransferase 2: acaa2; acetyl-CoA acyltransferase: hadhb; acetyl-CoA acyltransferase 1: acaa1.
21) Hexanoyl-CoA <=> trans-Hex-2-enoyl-CoA. Hexanoyl-CoA + FAD <=> trans-Hex-2-enoyl-CoA + FADH2 (R04751, EC 1.3.3.6, 1.3.8.1, 1.3.8.5, 1.3.8.7, 1.3.8.8). Catalysed by acyl-CoA oxidase: acox1, acox3; butyryl-CoA dehydrogenase: acads (138622310); acyl-CoA dehydrogenase: acadm; long-chain-acyl-CoA dehydrogenase: acadl; short-chain 2-methylacyl-CoA dehydrogenase: acadsb (138617149).
22) trans-Hex-2-enoyl-CoA <=> (S)-Hydroxyhexanoyl-CoA. (S)-Hydroxyhexanoyl-CoA <=> trans-Hex-2-enoyl-CoA + H2O (R04749, EC 4.2.1.17). Catalysed by enoyl-CoA hydratase: echs1; enoyl-CoA hydratase / 3-hydroxyacyl-CoA dehydrogenase / 3,2-trans-enoyl-CoA isomerase: ehhadh; enoyl-CoA hydratase / long-chain 3-hydroxyacyl-CoA dehydrogenase: hadhab.
23) (S)-Hydroxyhexanoyl-CoA <=> 3-Oxohexanoyl-CoA. (S)-Hydroxyhexanoyl-CoA + NAD+ <=> 3-Oxohexanoyl-CoA + NADH + H+ (R04748, EC 1.1.1.211, 1.1.1.35). Catalysed by 3-hydroxyacyl-CoA dehydrogenase: hadh; enoyl-CoA hydratase / 3-hydroxyacyl-CoA dehydrogenase / 3,2-trans-enoyl-CoA isomerase: ehhadh; enoyl-CoA hydratase / long-chain 3-hydroxyacyl-CoA dehydrogenase: hadhab.
24) 3-Oxohexanoyl-CoA <=> Butanoyl-CoA + Acetyl-CoA. Acetyl-CoA + Butanoyl-CoA <=> CoA + 3-Oxohexanoyl-CoA (R01177, EC 2.3.1.16, 2.3.1.9). Catalysed by acetyl-CoA C-acetyltransferase: acat1 (138631610), acat2 (138633740); acetyl-CoA acyltransferase 2: acaa2; acetyl-CoA acyltransferase: hadhb; acetyl-CoA acyltransferase 1: acaa1.
25) Butanoyl-CoA <=> Crotonoyl-CoA. Butanoyl-CoA + FAD <=> FADH2 + Crotonoyl-CoA (R01175, EC 1.3.3.6, 1.3.8.1, 1.3.8.7). Catalysed by acyl-CoA oxidase: acox1, acox3; butyryl-CoA dehydrogenase: acads; acyl-CoA dehydrogenase: acadm; short-chain 2-methylacyl-CoA dehydrogenase: acadsb.
26) Crotonoyl-CoA <=> (S)-3-Hydroxybutanoyl-CoA. (S)-3-Hydroxybutanoyl-CoA <=> Crotonoyl-CoA + H2O (R03026, EC 4.2.1.17). Catalysed by enoyl-CoA hydratase: echs1; enoyl-CoA hydratase / 3-hydroxyacyl-CoA dehydrogenase / 3,2-trans-enoyl-CoA isomerase: ehhadh; enoyl-CoA hydratase / long-chain 3-hydroxyacyl-CoA dehydrogenase: hadhab.
27) (S)-3-Hydroxybutanoyl-CoA <=> Acetoacetyl-CoA. (S)-3-Hydroxybutanoyl-CoA + NAD+ <=> Acetoacetyl-CoA + NADH + H+ (R01975, EC 1.1.1.35). Catalysed by 3-hydroxyacyl-CoA dehydrogenase: hadh; enoyl-CoA hydratase / 3-hydroxyacyl-CoA dehydrogenase / 3,2-trans-enoyl-CoA isomerase: ehhadh.
28) Acetoacetyl-CoA <=> Acetyl-CoA. 2 Acetyl-CoA <=> CoA + Acetoacetyl-CoA (R00238, EC 2.3.1.16, 2.3.1.9). Catalysed by acetyl-CoA C-acetyltransferase: acat1, acat2; acetyl-CoA acyltransferase 2: acaa2; acetyl-CoA acyltransferase: hadhb; acetyl-CoA acyltransferase 1: acaa1.

Fatty acid elongation in mitochondria (module M00085, complete in this genome):
1) Acyl-CoA + Acetyl-CoA => 3-Oxoacyl-CoA. Acyl-CoA + Acetyl-CoA <=> CoA + 3-Oxoacyl-CoA (R00391, EC 2.3.1.16). Catalysed by acetyl-CoA acyltransferase 2: acaa2; acetyl-CoA acyltransferase: hadhb.
2) 3-Oxoacyl-CoA => (3S)-3-Hydroxyacyl-CoA. (3S)-3-Hydroxyacyl-CoA + NAD+ <=> 3-Oxoacyl-CoA + NADH + H+ (R01778, EC 1.1.1.211, 1.1.1.35). Catalysed by 3-hydroxyacyl-CoA dehydrogenase: hadh; enoyl-CoA hydratase / long-chain 3-hydroxyacyl-CoA dehydrogenase: hadhab.
3) (3S)-3-Hydroxyacyl-CoA => trans-2,3-Dehydroacyl-CoA. (3S)-3-Hydroxyacyl-CoA <=> trans-2,3-Dehydroacyl-CoA + H2O (R02685, EC 4.2.1.17). Catalysed by enoyl-CoA hydratase: echs1; enoyl-CoA hydratase / long-chain 3-hydroxyacyl-CoA dehydrogenase: hadhab.
4) trans-2,3-Dehydroacyl-CoA => Acyl-CoA. Acyl-CoA + NADP+ <=> trans-2,3-Dehydroacyl-CoA + NADPH + H+ (R07162, EC 1.3.1.38). Catalysed by mitochondrial enoyl-[acyl-carrier protein] reductase / trans-2-enoyl-CoA reductase: mecr.
5) From the substrate of step 1: Butanoyl-CoA + Acetyl-CoA <=> 3-Oxohexanoyl-CoA. Reaction R01177 (acat1, acat2, acaa2, hadhb, acaa1), as in step 24 of module M00087.
6) 3-Oxohexanoyl-CoA <=> (S)-Hydroxyhexanoyl-CoA. Reaction R04748 (hadh, ehhadh, hadhab), as in step 23 of module M00087.
7) (S)-Hydroxyhexanoyl-CoA <=> trans-Hex-2-enoyl-CoA. Reaction R04749 (echs1, ehhadh, hadhab), as in step 22 of module M00087.
8) trans-Hex-2-enoyl-CoA <=> Hexanoyl-CoA. trans-Hex-2-enoyl-CoA + NADPH + H+ <=> Hexanoyl-CoA + NADP+ (R06985, EC 1.3.1.38). Catalysed by mitochondrial enoyl-[acyl-carrier protein] reductase / trans-2-enoyl-CoA reductase: mecr.
9) Hexanoyl-CoA + Acetyl-CoA <=> 3-Oxooctanoyl-CoA. Reaction R04747 (acaa2, hadhb, acaa1), as in step 20 of module M00087.
10) 3-Oxooctanoyl-CoA <=> (S)-3-Hydroxyoctanoyl-CoA. Reaction R04745 (hadh, ehhadh, hadhab), as in step 19 of module M00087.
11) (S)-3-Hydroxyoctanoyl-CoA <=> trans-Oct-2-enoyl-CoA. Reaction R04746 (echs1, ehhadh, hadhab), as in step 18 of module M00087.
12) trans-Oct-2-enoyl-CoA <=> Octanoyl-CoA. Octanoyl-CoA + NADP+ <=> trans-Oct-2-enoyl-CoA + NADPH + H+ (R03776, EC 1.3.1.38). Catalysed by mitochondrial enoyl-[acyl-carrier protein] reductase / trans-2-enoyl-CoA reductase: mecr.
13) Octanoyl-CoA + Acetyl-CoA <=> 3-Oxodecanoyl-CoA. Reaction R03778 (acaa2, hadhb, acaa1), as in step 16 of module M00087.
14) 3-Oxodecanoyl-CoA <=> (S)-Hydroxydecanoyl-CoA. Reaction R04743 (hadh, ehhadh, hadhab), as in step 15 of module M00087.
15) (S)-Hydroxydecanoyl-CoA <=> trans-Dec-2-enoyl-CoA. Reaction R04744 (echs1, ehhadh, hadhab), as in step 14 of module M00087.
16) trans-Dec-2-enoyl-CoA <=> Decanoyl-CoA. Decanoyl-CoA + NADP+ <=> trans-Dec-2-enoyl-CoA + NADPH + H+ (R04753, EC 1.3.1.38). Catalysed by mitochondrial enoyl-[acyl-carrier protein] reductase / trans-2-enoyl-CoA reductase: mecr.
17) Decanoyl-CoA + Acetyl-CoA <=> 3-Oxododecanoyl-CoA. Reaction R04742 (acaa2, hadhb, acaa1), as in step 12 of module M00087.
18) 3-Oxododecanoyl-CoA <=> (S)-3-Hydroxydodecanoyl-CoA. Reaction R04741 (hadh, ehhadh, hadhab), as in step 11 of module M00087.
19) (S)-3-Hydroxydodecanoyl-CoA <=> 2-trans-Dodecenoyl-CoA. Reaction R04170 (echs1, ehhadh, hadhab), as in step 10 of module M00087.
20) 2-trans-Dodecenoyl-CoA <=> Lauroyl-CoA. Lauroyl-CoA + NADP+ <=> 2-trans-Dodecenoyl-CoA + NADPH + H+ (R03856, EC 1.3.1.38). Catalysed by mitochondrial enoyl-[acyl-carrier protein] reductase / trans-2-enoyl-CoA reductase: mecr.
21) Lauroyl-CoA + Acetyl-CoA <=> 3-Oxotetradecanoyl-CoA. Reaction R03858 (acaa2, hadhb, acaa1), as in step 8 of module M00087.
22) 3-Oxotetradecanoyl-CoA <=> (S)-3-Hydroxytetradecanoyl-CoA. Reaction R04739 (hadh, ehhadh, hadhab), as in step 7 of module M00087.
23) (S)-3-Hydroxytetradecanoyl-CoA <=> trans-Tetradec-2-enoyl-CoA. Reaction R04740 (echs1, ehhadh, hadhab), as in step 6 of module M00087.
24) trans-Tetradec-2-enoyl-CoA <=> Tetradecanoyl-CoA. Tetradecanoyl-CoA + NADP+ <=> trans-Tetradec-2-enoyl-CoA + NADPH + H+ (R03989, EC 1.3.1.38). Catalysed by mitochondrial enoyl-[acyl-carrier protein] reductase / trans-2-enoyl-CoA reductase: mecr.
25) Tetradecanoyl-CoA + Acetyl-CoA <=> 3-Oxopalmitoyl-CoA. Reaction R03991 (acaa2, hadhb, acaa1), as in step 4 of module M00087.
26) 3-Oxopalmitoyl-CoA <=> (S)-3-Hydroxyhexadecanoyl-CoA. Reaction R04737 (hadh, ehhadh, hadhab), as in step 3 of module M00087.
27) (S)-3-Hydroxyhexadecanoyl-CoA <=> trans-Hexadec-2-enoyl-CoA. Reaction R04738 (echs1, ehhadh, hadhab), as in step 2 of module M00087.
28) trans-Hexadec-2-enoyl-CoA <=> Palmitoyl-CoA. Palmitoyl-CoA + NADP+ <=> trans-Hexadec-2-enoyl-CoA + NADPH + H+ (R01278, EC 1.3.1.38). Catalysed by mitochondrial enoyl-[acyl-carrier protein] reductase / trans-2-enoyl-CoA reductase: mecr.

Cholesterol biosynthesis, FPP => cholesterol (module M00101, complete in this genome):
1) trans,trans-Farnesyl diphosphate <=> Presqualene diphosphate. 2 trans,trans-Farnesyl diphosphate <=> Diphosphate + Presqualene diphosphate (R00702, EC 2.5.1.21). Catalysed by farnesyl-diphosphate farnesyltransferase: fdft1 (138619824).
2) Presqualene diphosphate <=> Squalene. Presqualene diphosphate + NADPH + H+ <=> Diphosphate + Squalene + NADP+ (R02872, EC 2.5.1.21). Catalysed by farnesyl-diphosphate farnesyltransferase: fdft1.
3) Squalene <=> (S)-2,3-Epoxysqualene. Squalene + Oxygen + [Reduced NADPH---hemoprotein reductase] <=> (S)-2,3-Epoxysqualene + [Oxidized NADPH---hemoprotein reductase] + H2O (R02874, EC 1.14.14.17). Catalysed by squalene monooxygenase: sqlea (138622950).
4) (S)-2,3-Epoxysqualene <=> Lanosterol (R03199, EC 5.4.99.7). Catalysed by lanosterol synthase: lss (138621053).
5) Lanosterol <=> 4,4-Dimethyl-5alpha-cholesta-8,14,24-trien-3beta-ol. Lanosterol + 3 [Reduced NADPH---hemoprotein reductase] + 3 Oxygen <=> 4,4-Dimethyl-5alpha-cholesta-8,14,24-trien-3beta-ol + Formate + 3 [Oxidized NADPH---hemoprotein reductase] + 4 H2O (R05640, EC 1.14.14.154). Catalysed by sterol 14alpha-demethylase: cyp51a1 (138618500).
6) 4,4-Dimethyl-5alpha-cholesta-8,14,24-trien-3beta-ol <=> 14-Demethyllanosterol. 14-Demethyllanosterol + NADP+ <=> 4,4-Dimethyl-5alpha-cholesta-8,14,24-trien-3beta-ol + NADPH + H+ (R05639, EC 1.3.1.70). Catalysed by Delta14-sterol reductase: tm7sf2 (138622103); Delta14-sterol reductase (lamin-B receptor): lbr (138626712).
7) 14-Demethyllanosterol <=> 4alpha-Methylzymosterol-4-carboxylate. 14-Demethyllanosterol + 6 Ferrocytochrome b5 + 3 Oxygen + 6 H+ <=> 4alpha-Methylzymosterol-4-carboxylate + 6 Ferricytochrome b5 + 4 H2O (R07509, EC 1.14.18.9). Catalysed by methylsterol monooxygenase: msmo1 (138615542).
8) 4alpha-Methylzymosterol-4-carboxylate <=> 3-Keto-4-methylzymosterol. 4alpha-Methylzymosterol-4-carboxylate + NADP+ <=> 3-Keto-4-methylzymosterol + NADPH + H+ + CO2 (R07494, EC 1.1.1.170). Catalysed by sterol-4alpha-carboxylate 3-dehydrogenase (decarboxylating): nsdhl (138619914).
9) 3-Keto-4-methylzymosterol <=> 4alpha-Methylzymosterol. 3-Keto-4-methylzymosterol + NADPH + H+ <=> 4alpha-Methylzymosterol + NADP+ (R07495, EC 1.1.1.270). Catalysed by 17beta-estradiol 17-dehydrogenase / 3beta-hydroxysteroid 3-dehydrogenase: hsd17b7 (138618707), 138633293.
10) 4alpha-Methylzymosterol <=> 4alpha-Carboxy-5alpha-cholesta-8,24-dien-3beta-ol. 4alpha-Methylzymosterol + 6 Ferrocytochrome b5 + 3 Oxygen + 6 H+ <=> 4alpha-Carboxy-5alpha-cholesta-8,24-dien-3beta-ol + 6 Ferricytochrome b5 + 4 H2O (R12403, EC 1.14.18.9). Catalysed by methylsterol monooxygenase: msmo1.
11) 4alpha-Carboxy-5alpha-cholesta-8,24-dien-3beta-ol <=> Zymosterone. 4alpha-Carboxy-5alpha-cholesta-8,24-dien-3beta-ol + NADP+ <=> Zymosterone + NADPH + H+ + CO2 (R12404, EC 1.1.1.170). Catalysed by sterol-4alpha-carboxylate 3-dehydrogenase (decarboxylating): nsdhl.
12) Zymosterone <=> Zymosterol. Zymosterone + NADPH + H+ <=> Zymosterol + NADP+ (R12405, EC 1.1.1.270). Catalysed by 17beta-estradiol 17-dehydrogenase / 3beta-hydroxysteroid 3-dehydrogenase: hsd17b7, 138633293.
13) Zymosterol <=> 5alpha-Cholest-8-en-3beta-ol. Zymosterol + NADPH + H+ <=> 5alpha-Cholest-8-en-3beta-ol + NADP+ (R07498, EC 1.3.1.72). Catalysed by Delta24-sterol reductase: dhcr24 (138621260).
14) 5alpha-Cholest-8-en-3beta-ol <=> Lathosterol. Lathosterol <=> 5alpha-Cholest-8-en-3beta-ol (R03353, EC 5.3.3.5). Catalysed by cholestenol Delta-isomerase: ebp (138615467).
15) Lathosterol <=> 7-Dehydrocholesterol. Lathosterol + 2 Ferrocytochrome b5 + Oxygen + 2 H+ <=> 7-Dehydrocholesterol + 2 Ferricytochrome b5 + 2 H2O (R07215, EC 1.14.19.20). Catalysed by Delta7-sterol 5-desaturase: 138624830, sc5d (138627408).
16) 7-Dehydrocholesterol <=> Cholesterol. Cholesterol + NAD+ <=> 7-Dehydrocholesterol + NADH + H+ (R01451, EC 1.3.1.21). Catalysed by 7-dehydrocholesterol reductase: dhcr7 (138627486). Alternatively: Cholesterol + NADP+ <=> 7-Dehydrocholesterol + NADPH + H+ (R01456, EC 1.3.1.21). Catalysed by 7-dehydrocholesterol reductase: dhcr7.

N-glycan precursor biosynthesis (module M00055, complete in this genome):
1) Dolichyl phosphate <=> N-Acetyl-D-glucosaminyldiphosphodolichol. UDP-N-acetyl-alpha-D-glucosamine + Dolichyl phosphate <=> UMP + N-Acetyl-D-glucosaminyldiphosphodolichol (R05969, EC 2.7.8.15). Catalysed by UDP-N-acetylglucosamine--dolichyl-phosphate N-acetylglucosaminephosphotransferase: dpagt1 (138631467).
2) N-Acetyl-D-glucosaminyldiphosphodolichol <=> N,N'-Chitobiosyldiphosphodolichol. UDP-N-acetyl-D-glucosamine + N-Acetyl-D-glucosaminyldiphosphodolichol <=> UDP + N,N'-Chitobiosyldiphosphodolichol (R05970, EC 2.4.1.141). Catalysed by beta-1,4-N-acetylglucosaminyltransferase: 138618585, alg13 (138634883); beta-1,4-N-acetylglucosaminyltransferase: alg14 (138614926).
3) N,N'-Chitobiosyldiphosphodolichol <=> (GlcNAc)2 (Man)1 (PP-Dol)1. GDP-D-mannose + N,N'-Chitobiosyldiphosphodolichol <=> GDP + G00003 (R05972, EC 2.4.1.142). Catalysed by beta-1,4-mannosyltransferase: alg1 (138632174).
4) (GlcNAc)2 (Man)1 (PP-Dol)1 <=> (GlcNAc)2 (Man)2 (PP-Dol)1. GDP-D-mannose + G00003 <=> GDP + G00004 (R05973, EC 2.4.1.132). Catalysed by alpha-1,3/alpha-1,6-mannosyltransferase: alg2 (138619521).
5) (GlcNAc)2 (Man)2 (PP-Dol)1 <=> (GlcNAc)2 (Man)3 (PP-Dol)1. GDP-D-mannose + G00004 <=> GDP + G00005 (R06238, EC 2.4.1.257). Catalysed by alpha-1,3/alpha-1,6-mannosyltransferase: alg2.
6) (GlcNAc)2 (Man)3 (PP-Dol)1 <=> (GlcNAc)2 (Man)4 (PP-Dol)1. G00005 + GDP-D-mannose <=> G10526 + GDP (R06127, EC 2.4.1.131). Catalysed by alpha-1,2-mannosyltransferase: alg11 (138620819), 138633722.
7) (GlcNAc)2 (Man)4 (PP-Dol)1 <=> (GlcNAc)2 (Man)5 (PP-Dol)1. G10526 + GDP-D-mannose <=> G00006 + GDP (R06128, EC 2.4.1.131). Catalysed by alpha-1,2-mannosyltransferase: alg11, 138633722.
8) (GlcNAc)2 (Man)5 (PP-Dol)1 <=> (GlcNAc)2 (Man)6 (PP-Dol)1. Dolichyl phosphate D-mannose + G00006 <=> Dolichyl phosphate + G10595 (R06258, EC 2.4.1.258). Catalysed by alpha-1,3-mannosyltransferase: alg3 (138625352).
9) (GlcNAc)2 (Man)6 (PP-Dol)1 <=> (GlcNAc)2 (Man)7 (PP-Dol)1. Dolichyl phosphate D-mannose + G10595 <=> Dolichyl phosphate + G10596 (R06259, EC 2.4.1.259). Catalysed by alpha-1,2-mannosyltransferase: alg9 (138634766).
10) (GlcNAc)2 (Man)7 (PP-Dol)1 <=> (GlcNAc)2 (Man)8 (PP-Dol)1. Dolichyl phosphate D-mannose + G10596 <=> Dolichyl phosphate + G10597 (R06260, EC 2.4.1.260). Catalysed by alpha-1,6-mannosyltransferase: alg12 (138621913).
11) (GlcNAc)2 (Man)8 (PP-Dol)1 <=> (GlcNAc)2 (Man)9 (PP-Dol)1. Dolichyl phosphate D-mannose + G10597 <=> Dolichyl phosphate + G00007 (R06261, EC 2.4.1.261). Catalysed by alpha-1,2-mannosyltransferase: alg9.
12) From the substrate of step 1: Dolichyl phosphate <=> Dolichyl beta-D-glucosyl phosphate. UDP-glucose + Dolichyl phosphate <=> UDP + Dolichyl beta-D-glucosyl phosphate (R01005, EC 2.4.1.117). Catalysed by dolichyl-phosphate beta-glucosyltransferase: alg5 (138634041).
13) Dolichyl beta-D-glucosyl phosphate + (GlcNAc)2 (Man)9 (PP-Dol)1 <=> (Glc)1 (GlcNAc)2 (Man)9 (PP-Dol)1. Dolichyl D-glucosyl phosphate + G00007 <=> Dolichyl phosphate + G10598 (R06262, EC 2.4.1.267). Catalysed by alpha-1,3-glucosyltransferase: alg6 (138624516).
14) (Glc)1 (GlcNAc)2 (Man)9 (PP-Dol)1 <=> (Glc)2 (GlcNAc)2 (Man)9 (PP-Dol)1. Dolichyl D-glucosyl phosphate + G10598 <=> Dolichyl phosphate + G10599 (R06263, EC 2.4.1.265). Catalysed by alpha-1,3-glucosyltransferase: alg8 (138627389).
15) (Glc)2 (GlcNAc)2 (Man)9 (PP-Dol)1 <=> (Glc)3 (GlcNAc)2 (Man)9 (PP-Dol)1. Dolichyl D-glucosyl phosphate + G10599 <=> Dolichyl phosphate + G00008 (R06264, EC 2.4.1.256). Catalysed by alpha-1,2-glucosyltransferase: alg10 (138621737).

Glycolysis (Embden-Meyerhof pathway), glucose => pyruvate (module M00001, complete in this genome):
1) alpha-D-Glucose <=> alpha-D-Glucose 6-phosphate. ATP + alpha-D-Glucose <=> ADP + alpha-D-Glucose 6-phosphate (R01786, EC 2.7.1.1, 2.7.1.2). Catalysed by hexokinase: 138615699, hkdc1 (138618145), 138618150, hk2 (138622680), 138635534; glucokinase: gck (138626301). Alternatively: alpha-D-Glucose + ADP <=> alpha-D-Glucose 6-phosphate + AMP (R09085, EC 2.7.1.147). Catalysed by ADP-dependent glucokinase: adpgk2 (138618171), adpgk (138619127).
2) alpha-D-Glucose 6-phosphate <=> D-Fructose 6-phosphate (R13199, EC 5.3.1.9). Catalysed by glucose-6-phosphate isomerase: gpib (138616222), 138631751.
